Lactobacillus fermentum strain RI-508 (Tjmoutinho/Lactobacillus): Purine metabolism
Organism: Limosilactobacillus fermentum
53 reactions and 45 genes.
The model file names no subsystems; reactions are grouped by the subsystem or pathway that their identifiers have in BiGG, VMH, KEGG or MetaCyc, so a group may be only a fragment of its pathway.

reaction | equation | compartment | EC | gene rule | PMID
ATP phosphohydrolase (protein-secreting) | H2O + ATP → ADP + Phosphate + H+ | cytosol | 3.6.1.15, 3.6.1.3, 3.6.1.5 | 1613_._128_._peg_._544 or 1613_._128_._peg_._689 | -
inosine:phosphate alpha-D-ribosyltransferase | Phosphate + Inosine ⇌ HYXN + Ribose 1-phosphate | cytosol | 2.4.2.1, 2.4.2.15 | 1613_._128_._peg_._1647 | -
IMP:diphosphate phospho-D-ribosyltransferase | PRPP + HYXN → PPi + H+ + IMP | cytosol | 2.4.2.8 | 1613_._128_._peg_._734 | -
IMP:L-aspartate ligase (GDP-forming) | GTP + L-Aspartate + IMP → Phosphate + GDP + 2 H+ + Adenylosuccinate | cytosol | 6.3.4.4 | 1613_._128_._peg_._1919 | -
N6-(1,2-dicarboxyethyl)AMP AMP-lyase (fumarate-forming) | Adenylosuccinate ⇌ AMP + Fumarate | cytosol | 4.3.2.2 | 1613_._128_._peg_._1282 or 1613_._128_._peg_._1282 | -
1-(5'-Phosphoribosyl)-5-amino-4-(N-succinocarboxamide)-imidazole AMP-lyase | SAICAR ⇌ H+ + Fumarate + AICAR | cytosol | 4.3.2.2 | 1613_._128_._peg_._1282 or 1613_._128_._peg_._1282 | -
10-Formyltetrahydrofolate:5'-phosphoribosyl-5-amino-4-imidazolecarboxamide formyltransferase | 10-Formyltetrahydrofolate + AICAR ⇌ Tetrahydrofolate + FAICAR | cytosol | 2.1.2.3 | 1613_._128_._peg_._1413 and 1613_._128_._peg_._1413 | -
10-Formyltetrahydrofolate:5'-phosphoribosylglycinamide formyltransferase | 10-Formyltetrahydrofolate + GAR ⇌ H+ + Tetrahydrofolate + N-Formyl-GAR | cytosol | 2.1.2.2 | 1613_._128_._peg_._1414 or 1613_._128_._peg_._1414 | -
5'-Phosphoribosylformylglycinamide:L-glutamine amido-ligase (ADP-forming) | H2O + ATP + L-Glutamine + N-Formyl-GAR → ADP + Phosphate + L-Glutamate + H+ + 5'-Phosphoribosylformylglycinamidine | cytosol | 6.3.5.3 | 1613_._128_._peg_._1417 and 1613_._128_._peg_._1418 and 1613_._128_._peg_._1419 | -
2-(Formamido)-N1-(5-phosphoribosyl)acetamidine cyclo-ligase (ADP-forming) | ATP + 5'-Phosphoribosylformylglycinamidine ⇌ ADP + Phosphate + H+ + AIR | cytosol | 6.3.3.1 | 1613_._128_._peg_._1415 or 1613_._128_._peg_._1415 | -
IMP 1,2-hydrolase (decyclizing) | H2O + IMP ⇌ FAICAR | cytosol | 2.1.2.3, 3.5.4.10 | 1613_._128_._peg_._1413 and 1613_._128_._peg_._1413 | -
IMP:NAD+ oxidoreductase | H2O + NAD + IMP ⇌ NADH + H+ + XMP | cytosol | 1.1.1.205 | 1613_._128_._peg_._499 | -
Xanthosine-5'-phosphate:L-glutamine amido-ligase (AMP-forming) | H2O + ATP + L-Glutamine + XMP → PPi + AMP + L-Glutamate + 3 H+ + GMP | cytosol | 6.3.5.2 | - | -
inosine-5'-phosphate:NADP+ oxidoreductase (aminating) | NADPH + 2 H+ + GMP → NADP + NH3 + IMP | cytosol | 1.6.6.8, 1.7.1.7 | 1613_._128_._peg_._1918 | -
ATP:GMP phosphotransferase | ATP + H+ + GMP ⇌ ADP + GDP | cytosol | 2.7.4.8 | 1613_._128_._peg_._1691 or 1613_._128_._peg_._1691 | -
Inosine ribohydrolase | H2O + Inosine ⇌ D-Ribose + HYXN | cytosol | 3.2.2.1, 3.2.2.2, 3.2.2.8 | 1613_._128_._peg_._1473 | -
Adenosine ribohydrolase | H2O + Adenosine ⇌ D-Ribose + Adenine | cytosol | 3.2.2.1, 3.2.2.7, 3.2.2.8 | 1613_._128_._peg_._1473 | -
Xanthosine ribohydrolase | H2O + Xanthosine ⇌ D-Ribose + XAN | cytosol | 3.2.2.1, 3.2.2.8 | 1613_._128_._peg_._1473 | -
Guanosine ribohydrolase | H2O + Guanosine ⇌ D-Ribose + Guanine | cytosol | 3.2.2.1, 3.2.2.8 | 1613_._128_._peg_._1473 | -
guanosine:phosphate alpha-D-ribosyltransferase | Phosphate + Guanosine ⇌ Guanine + Ribose 1-phosphate | cytosol | 2.4.2.1, 2.4.2.15 | 1613_._128_._peg_._1647 | -
GMP:diphosphate 5-phospho-alpha-D-ribosyltransferase | PRPP + Guanine → PPi + H+ + GMP | cytosol | 2.4.2.22, 2.4.2.7, 2.4.2.8 | 1613_._128_._peg_._734 | -
Deoxyguanosine:orthophosphate ribosyltransferase | Phosphate + Deoxyguanosine ⇌ Guanine + deoxyribose-1-phosphate | cytosol | 2.4.2.1, 2.4.2.4 | 1613_._128_._peg_._1647 | -
Guanine aminohydrolase | H2O + H+ + Guanine → NH3 + XAN | cytosol | 3.5.4.3 | 1613_._128_._peg_._1345 | -
XMP:pyrophosphate phosphoribosyltransferase | PRPP + XAN → PPi + H+ + XMP | cytosol | 2.4.2.22, 2.4.2.8 | 1613_._128_._peg_._734 or 1613_._128_._peg_._968 | -
Xanthosine:orthophosphate ribosyltransferase | Phosphate + Xanthosine ⇌ XAN + Ribose 1-phosphate | cytosol | 2.4.2.-, 2.4.2.1 | 1613_._128_._peg_._1647 | -
Adenosine:phosphate alpha-D-ribosyltransferase | Phosphate + Adenosine ⇌ Adenine + Ribose 1-phosphate | cytosol | 2.4.2.1 | 1613_._128_._peg_._1647 | -
AMP:diphosphate phospho-D-ribosyltransferase | PRPP + Adenine → PPi + AMP + H+ | cytosol | 2.4.2.7, 2.4.2.8 | 1613_._128_._peg_._739 | -
Deoxyadenosine:orthophosphate ribosyltransferase | Phosphate + Deoxyadenosine ⇌ Adenine + deoxyribose-1-phosphate | cytosol | 2.4.2.1 | 1613_._128_._peg_._1647 | -
Deoxyinosine:orthophosphate ribosyltransferase | Phosphate + Deoxyinosine ⇌ HYXN + deoxyribose-1-phosphate | cytosol | 2.4.2.1, 2.4.2.4 | 1613_._128_._peg_._1647 | -
urate-3-ribonucleoside:phosphate D-ribosyltransferase | Phosphate + Urate-3-ribonucleoside ⇌ Urate + Ribose 1-phosphate | cytosol | 2.4.2.16 | 1613_._128_._peg_._1648 | -
guanosine-3',5'-bis(diphosphate) 3'-diphosphohydrolase | H2O + Guanosine 3',5'-bis(diphosphate) → PPi + GDP | cytosol | 3.1.7.2 | 1613_._128_._peg_._412 | -
ATP:AMP phosphotransferase | ATP + AMP + H+ ⇌ 2 ADP | cytosol | 2.7.4.3 | 1613_._128_._peg_._984 | -
2'-Deoxyguanosine 5'-triphosphate:oxydized-thioredoxin 2'-oxidoreductase | GTP + trdrd → H2O + dGTP + trdox | cytosol | 1.17.4.2 | 1613_._128_._peg_._211 | -
ATP:dGDP phosphotransferase | ATP + dGDP ⇌ ADP + dGTP | cytosol | 2.7.4.6 | 1613_._128_._peg_._1326 | -
ATP:deoxyguanosine 5'-phosphotransferase | ATP + Deoxyguanosine ⇌ ADP + H+ + dGMP | cytosol | 2.7.1.113 | ((1613_._128_._peg_._1310 or 1613_._128_._peg_._938) and (1613_._128_._peg_._1310 or 1613_._128_._peg_._938)) or (1613_._128_._peg_._1310 or 1613_._128_._peg_._938) | -
ATP:(d)GMP phosphotransferase | ATP + H+ + dGMP ⇌ ADP + dGDP | cytosol | 2.7.4.12, 2.7.4.8 | 1613_._128_._peg_._1691 or 1613_._128_._peg_._1691 | -
5-phosphoribosylamine:diphosphate phospho-alpha-D-ribosyltransferase (glutamate-amidating) | H2O + L-Glutamine + PRPP → PPi + L-Glutamate + H+ + 5-Phosphoribosylamine | cytosol | 2.4.2.14 | 1613_._128_._peg_._1416 | -
5-Phospho-D-ribosylamine:glycine ligase (ADP-forming) | ATP + Glycine + 5-Phosphoribosylamine → ADP + Phosphate + H+ + GAR | cytosol | 6.3.4.13 | 1613_._128_._peg_._1412 | -
ATP:GDP phosphotransferase | ATP + GDP ⇌ ADP + GTP | cytosol | 2.7.4.6 | 1613_._128_._peg_._1326 | -
1-(5-Phosphoribosyl)-5-amino-4-carboxyimidazole:L-aspartate ligase (ADP-forming) | ATP + L-Aspartate + 5'-Phosphoribosyl-4-carboxy-5-aminoimidazole → ADP + Phosphate + H+ + SAICAR | cytosol | 6.3.2.6 | 1613_._128_._peg_._1420 or 1613_._128_._peg_._1415 | -
ATP:IDP phosphotransferase | ATP + IDP ⇌ ADP + ITP | cytosol | 2.7.4.6 | 1613_._128_._peg_._1326 | -
ADPribose ribophosphohydrolase | H2O + ADPribose → AMP + 2 H+ + ribose-5-phosphate | cytosol | 3.6.1.-, 3.6.1.13, 3.6.1.21 | 1613_._128_._peg_._1823 or 1613_._128_._peg_._785 | -
ATP:deoxyadenosine 5'-phosphotransferase | ATP + Deoxyadenosine ⇌ ADP + H+ + dAMP | cytosol | 2.7.1.76 | (1613_._128_._peg_._1310 or 1613_._128_._peg_._938) and (1613_._128_._peg_._1310 or 1613_._128_._peg_._938) | -
ATP:dAMP phosphotransferase | ATP + H+ + dAMP ⇌ ADP + dADP | cytosol | 2.7.4.11, 2.7.4.3 | 1613_._128_._peg_._984 | -
ATP:dADP phosphotransferase | ATP + dADP ⇌ ADP + dATP | cytosol | 2.7.4.6 | 1613_._128_._peg_._1326 | -
2'-Deoxyadenosine 5'-diphosphate:oxidized-thioredoxin 2'-oxidoreductase | ADP + trdrd → H2O + dADP + trdox | cytosol | 1.17.4.1 | (1613_._128_._peg_._1399 or 1613_._128_._peg_._1723) and (1613_._128_._peg_._1400 or 1613_._128_._peg_._83) and (1613_._128_._peg_._1401 or 1613_._128_._peg_._1402 or 1613_._128_._peg_._82) | -
ATP:GTP 3'-diphosphotransferase | ATP + GTP ⇌ AMP + 2 H+ + Guanosine 5'-triphosphate,3'-diphosphate | cytosol | 2.7.6.5 | 1613_._128_._peg_._412 or (1613_._128_._peg_._1383 or 1613_._128_._peg_._7) | -
ATP:adenosine 5'-phosphotransferase | ATP + Adenosine ⇌ ADP + AMP + H+ | cytosol | 2.7.1.20, 2.7.1.74 | 1613_._128_._peg_._908 | -
2'-Deoxyguanosine 5'-diphosphate:oxidized-thioredoxin 2'-oxidoreductase | GDP + trdrd → H2O + dGDP + trdox | cytosol | 1.17.4.1 | (1613_._128_._peg_._1399 or 1613_._128_._peg_._1723) and (1613_._128_._peg_._1400 or 1613_._128_._peg_._83) and (1613_._128_._peg_._1401 or 1613_._128_._peg_._1402 or 1613_._128_._peg_._82) | -
ATP:carbamate phosphotransferase | ATP + CO2 + NH3 ⇌ ADP + 2 H+ + Carbamoylphosphate | cytosol | 2.7.2.2 | 1613_._128_._peg_._103 or 1613_._128_._peg_._672 or 1613_._128_._peg_._673 | -
5-Hydroxyisourate amidohydrolase | H2O + 5-Hydroxyisourate → H+ + 5-Hydroxy-2-oxo-4-ureido-2,5-dihydro-1H-imidazole-5-carboxylate | cytosol | 3.5.2.17 | 1613_._128_._peg_._1859 | -
rxn04457 | 5-Hydroxy-2-oxo-4-ureido-2,5-dihydro-1H-imidazole-5-carboxylate → CO2 + (R)-Allantoin | cytosol | - | - | -
2'-Deoxyadenosine 5'-triphosphate:oxydized-thioredoxin 2'-oxidoreductase | ATP + trdrd → H2O + dATP + trdox | cytosol | 1.17.4.2 | 1613_._128_._peg_._211 | -

Genes: 1613_._128_._peg_._734, 1613_._128_._peg_._544, 1613_._128_._peg_._689, 1613_._128_._peg_._1647, 1613_._128_._peg_._1282, 1613_._128_._peg_._412, 1613_._128_._peg_._1918, 1613_._128_._peg_._984, 1613_._128_._peg_._211, 1613_._128_._peg_._1310, 1613_._128_._peg_._938, 1613_._128_._peg_._1473, 1613_._128_._peg_._739, 1613_._128_._peg_._1416, 1613_._128_._peg_._1326, 1613_._128_._peg_._1919, 1613_._128_._peg_._1691, 1613_._128_._peg_._1420, 1613_._128_._peg_._1415, 1613_._128_._peg_._968, 1613_._128_._peg_._1413, 1613_._128_._peg_._1823, 1613_._128_._peg_._785, 1613_._128_._peg_._1412, 1613_._128_._peg_._1648, 1613_._128_._peg_._1399, 1613_._128_._peg_._1723, 1613_._128_._peg_._1400, 1613_._128_._peg_._83, 1613_._128_._peg_._1401, 1613_._128_._peg_._1402, 1613_._128_._peg_._82, 1613_._128_._peg_._1383, 1613_._128_._peg_._7, 1613_._128_._peg_._499, 1613_._128_._peg_._1417, 1613_._128_._peg_._1418, 1613_._128_._peg_._1419, 1613_._128_._peg_._908, 1613_._128_._peg_._103, 1613_._128_._peg_._672, 1613_._128_._peg_._673, 1613_._128_._peg_._1859, 1613_._128_._peg_._1345, 1613_._128_._peg_._1414